Citrate cycle (TCA cycle) - Enterococcus faecalis DENG1
KEGG pathway efn00020
Organism: Enterococcus faecalis DENG1 (Prokaryotes > Bacteria > Bacilli > Enterococcus)
Derived from the reference map by orthology, which does not show that the pathway is active here.
Class: Metabolism > Carbohydrate metabolism

The citrate cycle (TCA cycle, Krebs cycle) is an important aerobic pathway for the final steps of the oxidation of carbohydrates and fatty acids. The cycle starts with acetyl-CoA, the activated form of acetate, derived from glycolysis and pyruvate oxidation for carbohydrates and from beta oxidation of fatty acids. The two-carbon acetyl group in acetyl-CoA is transferred to the four-carbon compound of oxaloacetate to form the six-carbon compound of citrate. In a series of reactions two carbons in citrate are oxidized to CO2 and the reaction pathway supplies NADH for use in the oxidative phosphorylation and other metabolic processes. The pathway also supplies important precursor metabolites including 2-oxoglutarate. At the end of the cycle the remaining four-carbon part is transformed back to oxaloacetate. According to the genome sequence data, many organisms seem to lack genes for the full cycle, but contain genes for specific segments.

## Pyruvate oxidation, pyruvate => acetyl-CoA (module M00307, complete in this genome)
(1) Pyruvate + Thiamin diphosphate => 2-(alpha-Hydroxyethyl)thiamine diphosphate. Pyruvate + Thiamin diphosphate <=> 2-(alpha-Hydroxyethyl)thiamine diphosphate + CO2 (R00014, EC 1.2.4.1). Catalysed by pyruvate dehydrogenase E1 component subunit alpha: pdha (DENG_01513); pyruvate dehydrogenase E1 component subunit beta: pdhb (DENG_01514).
(2) 2-(alpha-Hydroxyethyl)thiamine diphosphate + Enzyme N6-(lipoyl)lysine <=> [Dihydrolipoyllysine-residue acetyltransferase] S-acetyldihydrolipoyllysine + Thiamin diphosphate (R03270, EC 1.2.4.1). Catalysed by pyruvate dehydrogenase E1 component subunit alpha: pdha; pyruvate dehydrogenase E1 component subunit beta: pdhb.
(3) [Dihydrolipoyllysine-residue acetyltransferase] S-acetyldihydrolipoyllysine <=> Acetyl-CoA + Enzyme N6-(dihydrolipoyl)lysine. Acetyl-CoA + Enzyme N6-(dihydrolipoyl)lysine <=> CoA + [Dihydrolipoyllysine-residue acetyltransferase] S-acetyldihydrolipoyllysine (R02569, EC 2.3.1.12). Catalysed by pyruvate dehydrogenase E2 component (dihydrolipoyllysine-residue acetyltransferase): dlat (DENG_01515).
* Alternative to steps 1-3: Pyruvate => Acetyl-CoA. Pyruvate + CoA + NAD+ <=> Acetyl-CoA + CO2 + NADH + H+ (R00209, EC 1.2.1.104). Catalysed by pyruvate dehydrogenase E1 component subunit alpha: pdha; pyruvate dehydrogenase E1 component subunit beta: pdhb; dihydrolipoyl dehydrogenase: dld (DENG_01516), dld (DENG_01834); pyruvate dehydrogenase E2 component (dihydrolipoyllysine-residue acetyltransferase): dlat. Alternatively: 2 Reduced ferredoxin + Acetyl-CoA + CO2 + 2 H+ <=> 2 Oxidized ferredoxin + Pyruvate + CoA (R01196, EC 1.2.7.1). Catalysed by pyruvate-ferredoxin/flavodoxin oxidoreductase: nifJ (DENG_02199), nifJ (DENG_02495). Alternatively: Pyruvate + CoA + Oxidized flavodoxin <=> Acetyl-CoA + CO2 + Reduced flavodoxin (R10866, EC 1.2.8.1). Catalysed by pyruvate-ferredoxin/flavodoxin oxidoreductase: nifJ.
(4) Enzyme N6-(dihydrolipoyl)lysine <=> Enzyme N6-(lipoyl)lysine. Enzyme N6-(dihydrolipoyl)lysine + NAD+ <=> Enzyme N6-(lipoyl)lysine + NADH + H+ (R07618, EC 1.8.1.4). Catalysed by dihydrolipoyl dehydrogenase: dld.

## Further reactions
* Pyruvate => Oxaloacetate. ATP + Pyruvate + HCO3- <=> ADP + Orthophosphate + Oxaloacetate (R00344, EC 6.4.1.1). Catalysed by pyruvate carboxylase: pc (DENG_02415).

## Modules complete in this genome
* Pyruvate oxidation, pyruvate => acetyl-CoA (M00307)
